One subsystem of Pseudomonas_aeruginosa_SPT18_SEED_model (liaochen1988/Source_code_for_Pseudomonas_Metabolomics_Paper), a genome-scale metabolic model of Pseudomonas aeruginosa: 4 reactions and 6 genes.
The model file names no subsystems; reactions are grouped by the subsystem or pathway that their identifiers have in BiGG, VMH, KEGG or MetaCyc, so a group may be only a fragment of its pathway.

1. AMP sulfite acceptor oxidoreductase adenosine 5 phosphosulfate forming, EC 1.8.99.2
   APS + FADH2 → FAD + AMP + 2 H+ + Sulfite  (cytosol_0)
   Genes: fig|287.6646.peg.3252 and fig|287.6646.peg.3251

2. thiosulfate:cyanide sulfurtranserase, EC 2.8.1.1
   HCN + H2S2O3 ⇌ H+ + Sulfite + Thiocyanate  (cytosol_0)
   Genes: fig|287.6646.peg.662

3. hydrogen-sulfide:NADP+ oxidoreductase, EC 1.8.1.2, 1.8.2.2
   3 H2O + 3 NADP + H2S ⇌ 3 NADPH + 3 H+ + Sulfite  (cytosol_0)
   Genes: (fig|287.6646.peg.898 or fig|287.6646.peg.3790) and unknown gene

4. adenosine 3 5 bisphosphate sulfite oxidized thioredoxin oxidoreductase 3 phosphoadenosine 5 phosphosulfate forming, EC 1.8.4.8
   3-phosphoadenylylsulfate + trdrd → Adenosine 3-5-bisphosphate + H+ + Sulfite + trdox  (cytosol_0)
   Genes: unknown gene and fig|287.6646.peg.3973

Subsystem: Sulfur metabolism